Cardiolipin Biosynthesis CL(8:0/13:0/17:0/i-17:0) (SMP0227636)

Organism: Homo sapiens
Category: Metabolite Pathway / Metabolic

Description:
Cardiolipin (CL) is an important component of the inner mitochondrial membrane where it constitutes about 20% of the total lipid composition. It is essential for the optimal function of numerous enzymes that are involved in mitochondrial energy metabolism (Wikipedia). Cardiolipin biosynthesis occurs mainly in the mitochondria, but there also exists an alternative synthesis route for CDP-diacylglycerol that takes place in the endoplasmic reticulum. This second route may supplement this pathway. All membrane-localized enzymes are coloured dark green in the image. First, dihydroxyacetone phosphate (or glycerone phosphate) from glycolysis is used by the cytosolic enzyme glycerol-3-phosphate dehydrogenase [NAD(+)] to synthesize sn-glycerol 3-phosphate. Second, the mitochondrial outer membrane enzyme glycerol-3-phosphate acyltransferase esterifies an acyl-group to the sn-1 position of sn-glycerol 3-phosphate to form 1-acyl-sn-glycerol 3-phosphate (lysophosphatidic acid or LPA). Third, the enzyme 1-acyl-sn-glycerol-3-phosphate acyltransferase converts LPA into phosphatidic acid (PA or 1,2-diacyl-sn-glycerol 3-phosphate) by esterifying an acyl-group to the sn-2 position of the glycerol backbone. PA is then transferred to the inner mitochondrial membrane to continue cardiolipin synthesis. Fourth, magnesium-dependent phosphatidate cytidylyltransferase catalyzes the conversion of PA into CDP-diacylglycerol. Fifth, CDP-diacylglycerol--glycerol-3-phosphate 3-phosphatidyltransferase synthesizes phosphatidylglycerophosphate (PGP). Sixth, phosphatidylglycerophosphatase and protein-tyrosine phosphatase dephosphorylates PGP to form phosphatidylglycerol (PG). Last, cardiolipin synthase catalyzes the synthesis of cardiolipin by transferring a phosphatidyl group from a second CDP-diacylglycerol to PG. It requires a divalent metal cation cofactor.

References:
PMID 16678169, PMID 21173190, PMID 22409430, PMID 18238778, PMID 16460752, PMID 24549054, PMID 7772607, PMID 14702039, PMID 17974005